Organism: Mus musculus
Category: Metabolite Pathway / Metabolic

## Summary
A triglyceride (TG, triacylglycerol, TAG, or triacylglyceride) is an ester derived from glycerol and three fatty acids. Triglycerides are the main constituents of body fat in humans and other animals, as well as vegetable fat. They are also present in the blood to enable the bidirectional transference of adipose fat and blood glucose from the liver, and are a major component of human skin oils (Wikipedia). De novo biosynthesis of triglycerides is also known as the phosphatidic acid pathway, and it is mainly associated with the liver and adipose tissue. All membrane-localized enzymes are coloured dark green in the image. First, dihydroxyacetone phosphate (or glycerone phosphate) from glycolysis is used by the cytosolic enzyme glycerol-3-phosphate dehydrogenase [NAD(+)] to synthesize sn-glycerol 3-phosphate. Second, the mitochondrial outer membrane enzyme glycerol-3-phosphate acyltransferase esterifies an acyl-group to the sn-1 position of sn-glycerol 3-phosphate to form 1-acyl-sn-glycerol 3-phosphate (lysophosphatidic acid or LPA). The next three steps are localized to the endoplasmic reticulum membrane. The enzyme 1-acyl-sn-glycerol-3-phosphate acyltransferase converts LPA into phosphatidic acid (1,2-diacyl-sn-glycerol 3-phosphate) by esterifying an acyl-group to the sn-2 position of the glycerol backbone. Next, magnesium-dependent phosphatidate phosphatase catalyzes the conversion of phosphatidic acid into diacylglycerol. Last, the enzyme diacylglycerol O-acyltransferase synthesizes triacylglycerol from diacylglycerol and a fatty acyl-CoA.

## Proteins
Diacylglycerol O-acyltransferase 1 (Dgat1, Q9Z2A7); Glycerol-3-phosphate acyltransferase 1, mitochondrial (Gpam, Q61586); Phosphatidate phosphatase LPIN1 (Lpin1, Q91ZP3); 1-acyl-sn-glycerol-3-phosphate acyltransferase beta (Agpat2, Q8K3K7); Glycerol-3-phosphate dehydrogenase [NAD(+)], cytoplasmic (Gpd1, P13707)

## Metabolites
Coenzyme A; DG(20:5(5Z,8Z,11Z,14Z,17Z)/22:2(13Z,16Z)/0:0); Dihydroxyacetone phosphate; Docosadienoyl-CoA; Eicosapentaenoyl-CoA; Glycerol 3-phosphate; Hydrogen Ion; LPA(20:5(5Z,8Z,11Z,14Z,17Z)/0:0); NAD; NADH; PA(20:5(5Z,8Z,11Z,14Z,17Z)/22:2(13Z,16Z)); Phosphate; TG(20:5(5Z,8Z,11Z,14Z,17Z)/22:2(13Z,16Z)/22:2(13Z,16Z)); Water

## Reactions and transport
1. NADH + Dihydroxyacetone phosphate + Hydrogen Ion => NAD + Glycerol 3-phosphate; catalyst: Glycerol-3-phosphate dehydrogenase [NAD(+)], cytoplasmic (Gpd1)
2. Eicosapentaenoyl-CoA + Glycerol 3-phosphate => Coenzyme A + LPA(20:5(5Z,8Z,11Z,14Z,17Z)/0:0); catalyst: Glycerol-3-phosphate acyltransferase 1, mitochondrial (Gpam)
3. Transport: LPA(20:5(5Z,8Z,11Z,14Z,17Z)/0:0) [Mitochondrial Outer Membrane] => LPA(20:5(5Z,8Z,11Z,14Z,17Z)/0:0) [Endoplasmic Reticulum Membrane]
4. Docosadienoyl-CoA + LPA(20:5(5Z,8Z,11Z,14Z,17Z)/0:0) => Coenzyme A + PA(20:5(5Z,8Z,11Z,14Z,17Z)/22:2(13Z,16Z)); catalyst: 1-acyl-sn-glycerol-3-phosphate acyltransferase beta (Agpat2)
5. Water + PA(20:5(5Z,8Z,11Z,14Z,17Z)/22:2(13Z,16Z)) => DG(20:5(5Z,8Z,11Z,14Z,17Z)/22:2(13Z,16Z)/0:0) + Phosphate; catalyst: Phosphatidate phosphatase LPIN1 (Lpin1)
6. DG(20:5(5Z,8Z,11Z,14Z,17Z)/22:2(13Z,16Z)/0:0) + Docosadienoyl-CoA => Coenzyme A + TG(20:5(5Z,8Z,11Z,14Z,17Z)/22:2(13Z,16Z)/22:2(13Z,16Z)); catalyst: Diacylglycerol O-acyltransferase 1 (Dgat1)

## Linked pathways
Glycolysis via Dihydroxyacetone phosphate

## References
PMID 8944226, PMID 3027100, PMID 3755721, PMID 3015943, PMID 11792863, PMID 11138012, PMID 16141072

Pathway: De Novo Triacylglycerol Biosynthesis TG(20:5(5Z,8Z,11Z,14Z,17Z)/22:2(13Z,16Z)/22:2(13Z,16Z)) (SMP0068211, PW069221)